Glycosphingolipid biosynthesis - ganglio series in Yersinia pestis (strain Pestoides F)
Subsystem of Path2Models BMID000000141510, a genome-scale metabolic model of Yersinia pestis (strain Pestoides F). It holds 2 reactions and 1 gene.
The model assigns no subsystems; reactions are grouped by the KEGG pathway of their KEGG reaction, so a group may be only a fragment of its pathway. Arrows are two-way because the pipeline did not curate directions.

1. (N-Acetylneuraminyl)-galactosylglucosylceramide N-acetylgalactosaminyltransferase (MNXR56880_i), EC 2.4.1.165, 2.4.1.92
   H(+) + UDP + beta-D-GalNAc-(1->4)-[alpha-Neu5Ac-(2->3)]-beta-D-Gal-(1->4)-beta-D-Glc-(1<->1')-Cer ⇌ UDP-N-acetyl-alpha-D-galactosamine + alpha-N-acetylneuraminyl-(2->3)-alpha-D-galactosyl-(1->4)-beta-D-glucosyl-(1<->1)-ceramide  (intracellular)
   Genes: YPDSF_2621

2. N-Acetyl-D-galactosaminyl-(N-acetylneuraminyl)-D-galactosyl-D- glucosylceramide N-acetylhexosaminohydrolase (MNXR59672_i), EC 3.2.1.52
   H2O + beta-D-GalNAc-(1->4)-[alpha-Neu5Ac-(2->3)]-beta-D-Gal-(1->4)-beta-D-Glc-(1<->1')-Cer ⇌ N-acetyl-D-galactosamine + alpha-N-acetylneuraminyl-(2->3)-alpha-D-galactosyl-(1->4)-beta-D-glucosyl-(1<->1)-ceramide  (intracellular)
   Genes: YPDSF_2621